One subsystem of modelPP_Amylase (edkerk/pcSecYeastSpecies), a genome-scale metabolic model of Komagataella phaffii GS115: 6212 reactions and 186 genes (part 28 of 29).
The model file names no subsystems; reactions are grouped by the subsystem or pathway that their identifiers have in BiGG, VMH, KEGG or MetaCyc, so a group may be only a fragment of its pathway.

5708. export PAS_chr1-1_0292 subunit from n
   PAS_chr1-1_0292_subunit [nucleus] -> PAS_chr1-1_0292_subunit [cytoplasm]

5709. export PAS_chr1-1_0292 subunit from n
   PAS_chr1-1_0292_subunit [nucleus] -> PAS_chr1-1_0292_subunit [cytoplasm]

5710. Importing PAS_chr1-1_0331 into n
   PAS_chr1-1_0331_peptide [cytoplasm] -> PAS_chr1-1_0331_peptide [nucleus]

5711. export PAS_chr1-1_0331 subunit from n
   PAS_chr1-1_0331_subunit [nucleus] -> PAS_chr1-1_0331_subunit [cytoplasm]

5712. export PAS_chr1-1_0331 subunit from n
   PAS_chr1-1_0331_subunit [nucleus] -> PAS_chr1-1_0331_subunit [cytoplasm]

5713. Importing PAS_chr1-1_0335 into n
   PAS_chr1-1_0335_peptide [cytoplasm] -> PAS_chr1-1_0335_peptide [nucleus]

5714. export PAS_chr1-1_0335 subunit from n
   PAS_chr1-1_0335_subunit [nucleus] -> PAS_chr1-1_0335_subunit [cytoplasm]

5715. export PAS_chr1-1_0335 subunit from n
   PAS_chr1-1_0335_subunit [nucleus] -> PAS_chr1-1_0335_subunit [cytoplasm]

5716. Importing PAS_chr1-1_0349 into n
   PAS_chr1-1_0349_peptide [cytoplasm] -> PAS_chr1-1_0349_peptide [nucleus]

5717. export PAS_chr1-1_0349 subunit from n
   PAS_chr1-1_0349_subunit [nucleus] -> PAS_chr1-1_0349_subunit [cytoplasm]

5718. export PAS_chr1-1_0349 subunit from n
   PAS_chr1-1_0349_subunit [nucleus] -> PAS_chr1-1_0349_subunit [cytoplasm]

5719. Importing PAS_chr1-1_0377 into n
   PAS_chr1-1_0377_peptide [cytoplasm] -> PAS_chr1-1_0377_peptide [nucleus]

5720. export PAS_chr1-1_0377 subunit from n
   PAS_chr1-1_0377_subunit [nucleus] -> PAS_chr1-1_0377_subunit [cytoplasm]

5721. export PAS_chr1-1_0377 subunit from n
   PAS_chr1-1_0377_subunit [nucleus] -> PAS_chr1-1_0377_subunit [cytoplasm]

5722. Importing PAS_chr1-1_0414 into n
   PAS_chr1-1_0414_peptide [cytoplasm] -> PAS_chr1-1_0414_peptide [nucleus]

5723. export PAS_chr1-1_0414 subunit from n
   PAS_chr1-1_0414_subunit [nucleus] -> PAS_chr1-1_0414_subunit [cytoplasm]

5724. export PAS_chr1-1_0414 subunit from n
   PAS_chr1-1_0414_subunit [nucleus] -> PAS_chr1-1_0414_subunit [cytoplasm]

5725. Importing PAS_chr1-1_0443 into n
   PAS_chr1-1_0443_peptide [cytoplasm] -> PAS_chr1-1_0443_peptide [nucleus]

5726. export PAS_chr1-1_0443 subunit from n
   PAS_chr1-1_0443_subunit [nucleus] -> PAS_chr1-1_0443_subunit [cytoplasm]

5727. export PAS_chr1-1_0443 subunit from n
   PAS_chr1-1_0443_subunit [nucleus] -> PAS_chr1-1_0443_subunit [cytoplasm]

5728. Importing PAS_chr1-3_0056 into n
   PAS_chr1-3_0056_peptide [cytoplasm] -> PAS_chr1-3_0056_peptide [nucleus]

5729. export PAS_chr1-3_0056 subunit from n
   PAS_chr1-3_0056_subunit [nucleus] -> PAS_chr1-3_0056_subunit [cytoplasm]

5730. export PAS_chr1-3_0056 subunit from n
   PAS_chr1-3_0056_subunit [nucleus] -> PAS_chr1-3_0056_subunit [cytoplasm]

5731. Importing PAS_chr1-3_0110 into n
   PAS_chr1-3_0110_peptide [cytoplasm] -> PAS_chr1-3_0110_peptide [nucleus]

5732. export PAS_chr1-3_0110 subunit from n
   PAS_chr1-3_0110_subunit [nucleus] -> PAS_chr1-3_0110_subunit [cytoplasm]

5733. export PAS_chr1-3_0110 subunit from n
   PAS_chr1-3_0110_subunit [nucleus] -> PAS_chr1-3_0110_subunit [cytoplasm]

5734. Importing PAS_chr1-3_0112 into n
   PAS_chr1-3_0112_peptide [cytoplasm] -> PAS_chr1-3_0112_peptide [nucleus]

5735. export PAS_chr1-3_0112 subunit from n
   PAS_chr1-3_0112_subunit [nucleus] -> PAS_chr1-3_0112_subunit [cytoplasm]

5736. export PAS_chr1-3_0112 subunit from n
   PAS_chr1-3_0112_subunit [nucleus] -> PAS_chr1-3_0112_subunit [cytoplasm]

5737. Importing PAS_chr1-3_0123 into n
   PAS_chr1-3_0123_peptide [cytoplasm] -> PAS_chr1-3_0123_peptide [nucleus]

5738. export PAS_chr1-3_0123 subunit from n
   PAS_chr1-3_0123_subunit [nucleus] -> PAS_chr1-3_0123_subunit [cytoplasm]

5739. export PAS_chr1-3_0123 subunit from n
   PAS_chr1-3_0123_subunit [nucleus] -> PAS_chr1-3_0123_subunit [cytoplasm]

5740. Importing PAS_chr1-3_0188 into n
   PAS_chr1-3_0188_peptide [cytoplasm] -> PAS_chr1-3_0188_peptide [nucleus]

5741. export PAS_chr1-3_0188 subunit from n
   PAS_chr1-3_0188_subunit [nucleus] -> PAS_chr1-3_0188_subunit [cytoplasm]

5742. export PAS_chr1-3_0188 subunit from n
   PAS_chr1-3_0188_subunit [nucleus] -> PAS_chr1-3_0188_subunit [cytoplasm]

5743. Importing PAS_chr1-3_0228 into n
   PAS_chr1-3_0228_peptide [cytoplasm] -> PAS_chr1-3_0228_peptide [nucleus]

5744. export PAS_chr1-3_0228 subunit from n
   PAS_chr1-3_0228_subunit [nucleus] -> PAS_chr1-3_0228_subunit [cytoplasm]

5745. export PAS_chr1-3_0228 subunit from n
   PAS_chr1-3_0228_subunit [nucleus] -> PAS_chr1-3_0228_subunit [cytoplasm]

5746. Importing PAS_chr1-3_0272 into n
   PAS_chr1-3_0272_peptide [cytoplasm] -> PAS_chr1-3_0272_peptide [nucleus]

5747. export PAS_chr1-3_0272 subunit from n
   PAS_chr1-3_0272_subunit [nucleus] -> PAS_chr1-3_0272_subunit [cytoplasm]

5748. export PAS_chr1-3_0272 subunit from n
   PAS_chr1-3_0272_subunit [nucleus] -> PAS_chr1-3_0272_subunit [cytoplasm]

5749. Importing PAS_chr1-4_0211 into n
   PAS_chr1-4_0211_peptide [cytoplasm] -> PAS_chr1-4_0211_peptide [nucleus]

5750. export PAS_chr1-4_0211 subunit from n
   PAS_chr1-4_0211_subunit [nucleus] -> PAS_chr1-4_0211_subunit [cytoplasm]

5751. export PAS_chr1-4_0211 subunit from n
   PAS_chr1-4_0211_subunit [nucleus] -> PAS_chr1-4_0211_subunit [cytoplasm]

5752. Importing PAS_chr1-4_0276 into n
   PAS_chr1-4_0276_peptide [cytoplasm] -> PAS_chr1-4_0276_peptide [nucleus]

5753. export PAS_chr1-4_0276 subunit from n
   PAS_chr1-4_0276_subunit [nucleus] -> PAS_chr1-4_0276_subunit [cytoplasm]

5754. export PAS_chr1-4_0276 subunit from n
   PAS_chr1-4_0276_subunit [nucleus] -> PAS_chr1-4_0276_subunit [cytoplasm]

5755. Importing PAS_chr1-4_0277 into n
   PAS_chr1-4_0277_peptide [cytoplasm] -> PAS_chr1-4_0277_peptide [nucleus]

5756. export PAS_chr1-4_0277 subunit from n
   PAS_chr1-4_0277_subunit [nucleus] -> PAS_chr1-4_0277_subunit [cytoplasm]

5757. export PAS_chr1-4_0277 subunit from n
   PAS_chr1-4_0277_subunit [nucleus] -> PAS_chr1-4_0277_subunit [cytoplasm]

5758. Importing PAS_chr1-4_0285 into n
   PAS_chr1-4_0285_peptide [cytoplasm] -> PAS_chr1-4_0285_peptide [nucleus]

5759. export PAS_chr1-4_0285 subunit from n
   PAS_chr1-4_0285_subunit [nucleus] -> PAS_chr1-4_0285_subunit [cytoplasm]

5760. export PAS_chr1-4_0285 subunit from n
   PAS_chr1-4_0285_subunit [nucleus] -> PAS_chr1-4_0285_subunit [cytoplasm]

5761. Importing PAS_chr1-4_0311 into n
   PAS_chr1-4_0311_peptide [cytoplasm] -> PAS_chr1-4_0311_peptide [nucleus]

5762. export PAS_chr1-4_0311 subunit from n
   PAS_chr1-4_0311_subunit [nucleus] -> PAS_chr1-4_0311_subunit [cytoplasm]

5763. export PAS_chr1-4_0311 subunit from n
   PAS_chr1-4_0311_subunit [nucleus] -> PAS_chr1-4_0311_subunit [cytoplasm]

5764. Importing PAS_chr1-4_0319 into n
   PAS_chr1-4_0319_peptide [cytoplasm] -> PAS_chr1-4_0319_peptide [nucleus]

5765. export PAS_chr1-4_0319 subunit from n
   PAS_chr1-4_0319_subunit [nucleus] -> PAS_chr1-4_0319_subunit [cytoplasm]

5766. export PAS_chr1-4_0319 subunit from n
   PAS_chr1-4_0319_subunit [nucleus] -> PAS_chr1-4_0319_subunit [cytoplasm]

5767. Importing PAS_chr1-4_0356 into n
   PAS_chr1-4_0356_peptide [cytoplasm] -> PAS_chr1-4_0356_peptide [nucleus]

5768. export PAS_chr1-4_0356 subunit from n
   PAS_chr1-4_0356_subunit [nucleus] -> PAS_chr1-4_0356_subunit [cytoplasm]

5769. export PAS_chr1-4_0356 subunit from n
   PAS_chr1-4_0356_subunit [nucleus] -> PAS_chr1-4_0356_subunit [cytoplasm]

5770. Importing PAS_chr1-4_0403 into n
   PAS_chr1-4_0403_peptide [cytoplasm] -> PAS_chr1-4_0403_peptide [nucleus]

5771. export PAS_chr1-4_0403 subunit from n
   PAS_chr1-4_0403_subunit [nucleus] -> PAS_chr1-4_0403_subunit [cytoplasm]

5772. export PAS_chr1-4_0403 subunit from n
   PAS_chr1-4_0403_subunit [nucleus] -> PAS_chr1-4_0403_subunit [cytoplasm]

5773. PAS_chr1-4_0490_Post_translation_PSTA_sec_BIP_NEFS_complex
   3 H2O [cytoplasm] + 3 ATP [cytoplasm] + PAS_chr1-4_0490_translocate_3 [cytoplasm] -> 3 H+ [cytoplasm] + 3 Phosphate [cytoplasm] + 3 ADP [cytoplasm] + PAS_chr1-4_0490 [endoplasmic reticulum]

5774. PAS_chr1-4_0490_Signal peptidase
   H2O [cytoplasm] + PAS_chr1-4_0490_translocate_3 [cytoplasm] -> PAS_chr1-4_0490 [endoplasmic reticulum] + PAS_chr1-4_0490_sp [endoplasmic reticulum]

5775. PAS_chr1-4_0490_export sp to cytosol
   PAS_chr1-4_0490_sp [endoplasmic reticulum] -> PAS_chr1-4_0490_sp [cytoplasm]

5776. PAS_chr1-4_0490_Survaliancecplx formation of misfoled protein_Yos9p_Hrd1p_Hrd3p
   8 Ubiquitin_for_Transfer [cytoplasm] + PAS_chr1-4_0490_misf_G5 [endoplasmic reticulum] -> 8 Ubiquitin [cytoplasm] + PAS_chr1-4_0490_misf_G6 [cytoplasm]

5777. PAS_chr1-4_0490_COPII_common_ERGLA_Sec12p_Sar1p_Sec23p_Sec24p_Erv29p COPII formation
   PAS_chr1-4_0490_COP_coated [endoplasmic reticulum] -> PAS_chr1-4_0490_COP_coated [cytoplasm]

5778. PAS_chr1-4_0490_COPII_common_ERGLA_Ypt1p_Uso1p_Bet3p_Bet5p_Trs20p_Trs23p_Trs31p_Trs33p COPII fusion
   H2O [cytoplasm] + GTP [cytoplasm] + PAS_chr1-4_0490_COP_coated [cytoplasm] -> H+ [cytoplasm] + Phosphate [cytoplasm] + GDP [cytoplasm] + PAS_chr1-4_0490 [Golgi]

5779. PAS chr1-4 0490 mature transportFromGolgiToOthercompartment
   PAS_chr1-4_0490_mature [Golgi] -> PAS_chr1-4_0490_folding [cytoplasm]

5780. Importing PAS_chr1-4_0493 into n
   PAS_chr1-4_0493_peptide [cytoplasm] -> PAS_chr1-4_0493_peptide [nucleus]

5781. export PAS_chr1-4_0493 subunit from n
   PAS_chr1-4_0493_subunit [nucleus] -> PAS_chr1-4_0493_subunit [cytoplasm]

5782. export PAS_chr1-4_0493 subunit from n
   PAS_chr1-4_0493_subunit [nucleus] -> PAS_chr1-4_0493_subunit [cytoplasm]

5783. Importing PAS_chr1-4_0539 into n
   PAS_chr1-4_0539_peptide [cytoplasm] -> PAS_chr1-4_0539_peptide [nucleus]

5784. export PAS_chr1-4_0539 subunit from n
   PAS_chr1-4_0539_subunit [nucleus] -> PAS_chr1-4_0539_subunit [cytoplasm]

5785. export PAS_chr1-4_0539 subunit from n
   PAS_chr1-4_0539_subunit [nucleus] -> PAS_chr1-4_0539_subunit [cytoplasm]

5786. Importing PAS_chr1-4_0592 into n
   PAS_chr1-4_0592_peptide [cytoplasm] -> PAS_chr1-4_0592_peptide [nucleus]

5787. export PAS_chr1-4_0592 subunit from n
   PAS_chr1-4_0592_subunit [nucleus] -> PAS_chr1-4_0592_subunit [cytoplasm]

5788. export PAS_chr1-4_0592 subunit from n
   PAS_chr1-4_0592_subunit [nucleus] -> PAS_chr1-4_0592_subunit [cytoplasm]

5789. Importing PAS_chr1-4_0640 into n
   PAS_chr1-4_0640_peptide [cytoplasm] -> PAS_chr1-4_0640_peptide [nucleus]

5790. export PAS_chr1-4_0640 subunit from n
   PAS_chr1-4_0640_subunit [nucleus] -> PAS_chr1-4_0640_subunit [cytoplasm]

5791. export PAS_chr1-4_0640 subunit from n
   PAS_chr1-4_0640_subunit [nucleus] -> PAS_chr1-4_0640_subunit [cytoplasm]

5792. Importing PAS_chr1-4_0642 into n
   PAS_chr1-4_0642_peptide [cytoplasm] -> PAS_chr1-4_0642_peptide [nucleus]

5793. export PAS_chr1-4_0642 subunit from n
   PAS_chr1-4_0642_subunit [nucleus] -> PAS_chr1-4_0642_subunit [cytoplasm]

5794. export PAS_chr1-4_0642 subunit from n
   PAS_chr1-4_0642_subunit [nucleus] -> PAS_chr1-4_0642_subunit [cytoplasm]

5795. Importing PAS_chr1-4_0664 into n
   PAS_chr1-4_0664_peptide [cytoplasm] -> PAS_chr1-4_0664_peptide [nucleus]

5796. export PAS_chr1-4_0664 subunit from n
   PAS_chr1-4_0664_subunit [nucleus] -> PAS_chr1-4_0664_subunit [cytoplasm]

5797. export PAS_chr1-4_0664 subunit from n
   PAS_chr1-4_0664_subunit [nucleus] -> PAS_chr1-4_0664_subunit [cytoplasm]

5798. Importing PAS_chr2-1_0030 into n
   PAS_chr2-1_0030_peptide [cytoplasm] -> PAS_chr2-1_0030_peptide [nucleus]

5799. export PAS_chr2-1_0030 subunit from n
   PAS_chr2-1_0030_subunit [nucleus] -> PAS_chr2-1_0030_subunit [cytoplasm]

5800. export PAS_chr2-1_0030 subunit from n
   PAS_chr2-1_0030_subunit [nucleus] -> PAS_chr2-1_0030_subunit [cytoplasm]

5801. Importing PAS_chr2-1_0234 into n
   PAS_chr2-1_0234_peptide [cytoplasm] -> PAS_chr2-1_0234_peptide [nucleus]

5802. export PAS_chr2-1_0234 subunit from n
   PAS_chr2-1_0234_subunit [nucleus] -> PAS_chr2-1_0234_subunit [cytoplasm]

5803. export PAS_chr2-1_0234 subunit from n
   PAS_chr2-1_0234_subunit [nucleus] -> PAS_chr2-1_0234_subunit [cytoplasm]

5804. Importing PAS_chr2-1_0245 into n
   PAS_chr2-1_0245_peptide [cytoplasm] -> PAS_chr2-1_0245_peptide [nucleus]

5805. export PAS_chr2-1_0245 subunit from n
   PAS_chr2-1_0245_subunit [nucleus] -> PAS_chr2-1_0245_subunit [cytoplasm]

5806. export PAS_chr2-1_0245 subunit from n
   PAS_chr2-1_0245_subunit [nucleus] -> PAS_chr2-1_0245_subunit [cytoplasm]

5807. Importing PAS_chr2-1_0378 into n
   PAS_chr2-1_0378_peptide [cytoplasm] -> PAS_chr2-1_0378_peptide [nucleus]

5808. export PAS_chr2-1_0378 subunit from n
   PAS_chr2-1_0378_subunit [nucleus] -> PAS_chr2-1_0378_subunit [cytoplasm]

5809. export PAS_chr2-1_0378 subunit from n
   PAS_chr2-1_0378_subunit [nucleus] -> PAS_chr2-1_0378_subunit [cytoplasm]

5810. Importing PAS_chr2-1_0481 into n
   PAS_chr2-1_0481_peptide [cytoplasm] -> PAS_chr2-1_0481_peptide [nucleus]

5811. export PAS_chr2-1_0481 subunit from n
   PAS_chr2-1_0481_subunit [nucleus] -> PAS_chr2-1_0481_subunit [cytoplasm]

5812. export PAS_chr2-1_0481 subunit from n
   PAS_chr2-1_0481_subunit [nucleus] -> PAS_chr2-1_0481_subunit [cytoplasm]

5813. Importing PAS_chr2-1_0592 into n
   PAS_chr2-1_0592_peptide [cytoplasm] -> PAS_chr2-1_0592_peptide [nucleus]

5814. export PAS_chr2-1_0592 subunit from n
   PAS_chr2-1_0592_subunit [nucleus] -> PAS_chr2-1_0592_subunit [cytoplasm]

5815. export PAS_chr2-1_0592 subunit from n
   PAS_chr2-1_0592_subunit [nucleus] -> PAS_chr2-1_0592_subunit [cytoplasm]

5816. Importing PAS_chr2-1_0606 into n
   PAS_chr2-1_0606_peptide [cytoplasm] -> PAS_chr2-1_0606_peptide [nucleus]

5817. export PAS_chr2-1_0606 subunit from n
   PAS_chr2-1_0606_subunit [nucleus] -> PAS_chr2-1_0606_subunit [cytoplasm]

5818. export PAS_chr2-1_0606 subunit from n
   PAS_chr2-1_0606_subunit [nucleus] -> PAS_chr2-1_0606_subunit [cytoplasm]

5819. Importing PAS_chr2-1_0655 into n
   PAS_chr2-1_0655_peptide [cytoplasm] -> PAS_chr2-1_0655_peptide [nucleus]

5820. export PAS_chr2-1_0655 subunit from n
   PAS_chr2-1_0655_subunit [nucleus] -> PAS_chr2-1_0655_subunit [cytoplasm]

5821. export PAS_chr2-1_0655 subunit from n
   PAS_chr2-1_0655_subunit [nucleus] -> PAS_chr2-1_0655_subunit [cytoplasm]

5822. Importing PAS_chr2-1_0680 into n
   PAS_chr2-1_0680_peptide [cytoplasm] -> PAS_chr2-1_0680_peptide [nucleus]

5823. export PAS_chr2-1_0680 subunit from n
   PAS_chr2-1_0680_subunit [nucleus] -> PAS_chr2-1_0680_subunit [cytoplasm]

5824. export PAS_chr2-1_0680 subunit from n
   PAS_chr2-1_0680_subunit [nucleus] -> PAS_chr2-1_0680_subunit [cytoplasm]

5825. Importing PAS_chr2-1_0709 into n
   PAS_chr2-1_0709_peptide [cytoplasm] -> PAS_chr2-1_0709_peptide [nucleus]

5826. export PAS_chr2-1_0709 subunit from n
   PAS_chr2-1_0709_subunit [nucleus] -> PAS_chr2-1_0709_subunit [cytoplasm]

5827. export PAS_chr2-1_0709 subunit from n
   PAS_chr2-1_0709_subunit [nucleus] -> PAS_chr2-1_0709_subunit [cytoplasm]

5828. Importing PAS_chr2-1_0725 into n
   PAS_chr2-1_0725_peptide [cytoplasm] -> PAS_chr2-1_0725_peptide [nucleus]

5829. export PAS_chr2-1_0725 subunit from n
   PAS_chr2-1_0725_subunit [nucleus] -> PAS_chr2-1_0725_subunit [cytoplasm]

5830. export PAS_chr2-1_0725 subunit from n
   PAS_chr2-1_0725_subunit [nucleus] -> PAS_chr2-1_0725_subunit [cytoplasm]

5831. Importing PAS_chr2-1_0781 into n
   PAS_chr2-1_0781_peptide [cytoplasm] -> PAS_chr2-1_0781_peptide [nucleus]

5832. export PAS_chr2-1_0781 subunit from n
   PAS_chr2-1_0781_subunit [nucleus] -> PAS_chr2-1_0781_subunit [cytoplasm]

5833. export PAS_chr2-1_0781 subunit from n
   PAS_chr2-1_0781_subunit [nucleus] -> PAS_chr2-1_0781_subunit [cytoplasm]

5834. Importing PAS_chr2-1_0861 into n
   PAS_chr2-1_0861_peptide [cytoplasm] -> PAS_chr2-1_0861_peptide [nucleus]

5835. export PAS_chr2-1_0861 subunit from n
   PAS_chr2-1_0861_subunit [nucleus] -> PAS_chr2-1_0861_subunit [cytoplasm]

5836. export PAS_chr2-1_0861 subunit from n
   PAS_chr2-1_0861_subunit [nucleus] -> PAS_chr2-1_0861_subunit [cytoplasm]

5837. Importing PAS_chr2-1_0863 into n
   PAS_chr2-1_0863_peptide [cytoplasm] -> PAS_chr2-1_0863_peptide [nucleus]

5838. export PAS_chr2-1_0863 subunit from n
   PAS_chr2-1_0863_subunit [nucleus] -> PAS_chr2-1_0863_subunit [cytoplasm]

5839. export PAS_chr2-1_0863 subunit from n
   PAS_chr2-1_0863_subunit [nucleus] -> PAS_chr2-1_0863_subunit [cytoplasm]

5840. Importing PAS_chr2-2_0045 into n
   PAS_chr2-2_0045_peptide [cytoplasm] -> PAS_chr2-2_0045_peptide [nucleus]

5841. export PAS_chr2-2_0045 subunit from n
   PAS_chr2-2_0045_subunit [nucleus] -> PAS_chr2-2_0045_subunit [cytoplasm]

5842. export PAS_chr2-2_0045 subunit from n
   PAS_chr2-2_0045_subunit [nucleus] -> PAS_chr2-2_0045_subunit [cytoplasm]

5843. Importing PAS_chr2-2_0055 into n
   PAS_chr2-2_0055_peptide [cytoplasm] -> PAS_chr2-2_0055_peptide [nucleus]

5844. export PAS_chr2-2_0055 subunit from n
   PAS_chr2-2_0055_subunit [nucleus] -> PAS_chr2-2_0055_subunit [cytoplasm]

5845. export PAS_chr2-2_0055 subunit from n
   PAS_chr2-2_0055_subunit [nucleus] -> PAS_chr2-2_0055_subunit [cytoplasm]

5846. Importing PAS_chr2-2_0099 into n
   PAS_chr2-2_0099_peptide [cytoplasm] -> PAS_chr2-2_0099_peptide [nucleus]

5847. export PAS_chr2-2_0099 subunit from n
   PAS_chr2-2_0099_subunit [nucleus] -> PAS_chr2-2_0099_subunit [cytoplasm]

5848. export PAS_chr2-2_0099 subunit from n
   PAS_chr2-2_0099_subunit [nucleus] -> PAS_chr2-2_0099_subunit [cytoplasm]

5849. Importing PAS_chr2-2_0129 into n
   PAS_chr2-2_0129_peptide [cytoplasm] -> PAS_chr2-2_0129_peptide [nucleus]

5850. export PAS_chr2-2_0129 subunit from n
   PAS_chr2-2_0129_subunit [nucleus] -> PAS_chr2-2_0129_subunit [cytoplasm]

5851. export PAS_chr2-2_0129 subunit from n
   PAS_chr2-2_0129_subunit [nucleus] -> PAS_chr2-2_0129_subunit [cytoplasm]

5852. Importing PAS_chr2-2_0130 into n
   PAS_chr2-2_0130_peptide [cytoplasm] -> PAS_chr2-2_0130_peptide [nucleus]

5853. export PAS_chr2-2_0130 subunit from n
   PAS_chr2-2_0130_subunit [nucleus] -> PAS_chr2-2_0130_subunit [cytoplasm]

5854. export PAS_chr2-2_0130 subunit from n
   PAS_chr2-2_0130_subunit [nucleus] -> PAS_chr2-2_0130_subunit [cytoplasm]

5855. Importing PAS_chr2-2_0196 into n
   PAS_chr2-2_0196_peptide [cytoplasm] -> PAS_chr2-2_0196_peptide [nucleus]

5856. export PAS_chr2-2_0196 subunit from n
   PAS_chr2-2_0196_subunit [nucleus] -> PAS_chr2-2_0196_subunit [cytoplasm]

5857. export PAS_chr2-2_0196 subunit from n
   PAS_chr2-2_0196_subunit [nucleus] -> PAS_chr2-2_0196_subunit [cytoplasm]

5858. Importing PAS_chr2-2_0242 into n
   PAS_chr2-2_0242_peptide [cytoplasm] -> PAS_chr2-2_0242_peptide [nucleus]

5859. export PAS_chr2-2_0242 subunit from n
   PAS_chr2-2_0242_subunit [nucleus] -> PAS_chr2-2_0242_subunit [cytoplasm]

5860. export PAS_chr2-2_0242 subunit from n
   PAS_chr2-2_0242_subunit [nucleus] -> PAS_chr2-2_0242_subunit [cytoplasm]

5861. Importing PAS_chr2-2_0379 into n
   PAS_chr2-2_0379_peptide [cytoplasm] -> PAS_chr2-2_0379_peptide [nucleus]

5862. export PAS_chr2-2_0379 subunit from n
   PAS_chr2-2_0379_subunit [nucleus] -> PAS_chr2-2_0379_subunit [cytoplasm]

5863. export PAS_chr2-2_0379 subunit from n
   PAS_chr2-2_0379_subunit [nucleus] -> PAS_chr2-2_0379_subunit [cytoplasm]

5864. Importing PAS_chr3_0065 into n
   PAS_chr3_0065_peptide [cytoplasm] -> PAS_chr3_0065_peptide [nucleus]

5865. export PAS_chr3_0065 subunit from n
   PAS_chr3_0065_subunit [nucleus] -> PAS_chr3_0065_subunit [cytoplasm]

5866. Importing PAS_chr3_0094 into n
   PAS_chr3_0094_peptide [cytoplasm] -> PAS_chr3_0094_peptide [nucleus]

5867. export PAS_chr3_0094 subunit from n
   PAS_chr3_0094_subunit [nucleus] -> PAS_chr3_0094_subunit [cytoplasm]

5868. Importing PAS_chr3_0110 into n
   PAS_chr3_0110_peptide [cytoplasm] -> PAS_chr3_0110_peptide [nucleus]

5869. export PAS_chr3_0110 subunit from n
   PAS_chr3_0110_subunit [nucleus] -> PAS_chr3_0110_subunit [cytoplasm]

5870. Importing PAS_chr3_0131 into n
   PAS_chr3_0131_peptide [cytoplasm] -> PAS_chr3_0131_peptide [nucleus]

5871. export PAS_chr3_0131 subunit from n
   PAS_chr3_0131_subunit [nucleus] -> PAS_chr3_0131_subunit [cytoplasm]

5872. Importing PAS_chr3_0160 into n
   PAS_chr3_0160_peptide [cytoplasm] -> PAS_chr3_0160_peptide [nucleus]

5873. export PAS_chr3_0160 subunit from n
   PAS_chr3_0160_subunit [nucleus] -> PAS_chr3_0160_subunit [cytoplasm]

5874. Importing PAS_chr3_0207 into n
   PAS_chr3_0207_peptide [cytoplasm] -> PAS_chr3_0207_peptide [nucleus]

5875. export PAS_chr3_0207 subunit from n
   PAS_chr3_0207_subunit [nucleus] -> PAS_chr3_0207_subunit [cytoplasm]

5876. Importing PAS_chr3_0212 into n
   PAS_chr3_0212_peptide [cytoplasm] -> PAS_chr3_0212_peptide [nucleus]

5877. export PAS_chr3_0212 subunit from n
   PAS_chr3_0212_subunit [nucleus] -> PAS_chr3_0212_subunit [cytoplasm]

5878. Importing PAS_chr3_0240 into n
   PAS_chr3_0240_peptide [cytoplasm] -> PAS_chr3_0240_peptide [nucleus]

5879. export PAS_chr3_0240 subunit from n
   PAS_chr3_0240_subunit [nucleus] -> PAS_chr3_0240_subunit [cytoplasm]

5880. Importing PAS_chr3_0268 into n
   PAS_chr3_0268_peptide [cytoplasm] -> PAS_chr3_0268_peptide [nucleus]

5881. export PAS_chr3_0268 subunit from n
   PAS_chr3_0268_subunit [nucleus] -> PAS_chr3_0268_subunit [cytoplasm]

5882. PAS_chr3_0290_Post_translation_PSTA_sec_BIP_NEFS_complex
   7 H2O [cytoplasm] + 7 ATP [cytoplasm] + PAS_chr3_0290_translocate_3 [cytoplasm] -> 7 H+ [cytoplasm] + 7 Phosphate [cytoplasm] + 7 ADP [cytoplasm] + PAS_chr3_0290 [endoplasmic reticulum]

5883. PAS_chr3_0290_Signal peptidase
   H2O [cytoplasm] + PAS_chr3_0290_translocate_3 [cytoplasm] -> PAS_chr3_0290 [endoplasmic reticulum] + PAS_chr3_0290_sp [endoplasmic reticulum]

5884. PAS_chr3_0290_export sp to cytosol
   PAS_chr3_0290_sp [endoplasmic reticulum] -> PAS_chr3_0290_sp [cytoplasm]

5885. PAS_chr3_0290_OG_M1_M9_Survaliancecplx formation of misfoled protein_Yos9p_Hrd1p_Hrd3p
   8 Ubiquitin_for_Transfer [cytoplasm] + PAS_chr3_0290_OG_M1_M9_misf_G5 [endoplasmic reticulum] -> 8 Ubiquitin [cytoplasm] + PAS_chr3_0290_OG_M1_M9_misf_G6 [cytoplasm]

5886. PAS chr3 0290 OG M1 M9 ERAD sec Dsk2p Rad23p Png1p Uba1p complex
   PAS_chr3_0290_OG_M1_M9_misf_G6 [cytoplasm] -> 2 N-Acetyl-D-glucosamine 1-phosphate [cytoplasm] + 10 D-Mannose [endoplasmic reticulum] + PAS_chr3_0290_misfolding [cytoplasm]

5887. PAS_chr3_0290_OG_M1_M8_COPII_common_ERGLA_Sec12p_Sar1p_Sec23p_Sec24p_Erv29p COPII formation
   PAS_chr3_0290_OG_M1_M8_COP_coated [endoplasmic reticulum] -> PAS_chr3_0290_OG_M1_M8_COP_coated [cytoplasm]

5888. PAS_chr3_0290_OG_M1_M8_COPII_common_ERGLA_Ypt1p_Uso1p_bug1p_Bet3p_Bet5p_Trs20p_Trs23p_Trs31p_Trs33p COPII fusion
   H2O [cytoplasm] + GTP [cytoplasm] + PAS_chr3_0290_OG_M1_M8_COP_coated [cytoplasm] -> H+ [cytoplasm] + Phosphate [cytoplasm] + GDP [cytoplasm] + PAS_chr3_0290_OG_M1_M8 [Golgi]

5889. PAS_chr3_0290_OG_M1_M8_GNG_G4_GOG_G1_mature_Direct vacuol transit pathway_Apl6p_Aps3p_Apm3p_Apl5p_Vam3p_Clc1p_Chc1p_Arf1p_Swa2p_Vps1p
   4 H2O [cytoplasm] + 4 GTP [cytoplasm] + PAS_chr3_0290_OG_M1_M8_GNG_G4_GOG_G1_mature [Golgi] -> 4 H+ [cytoplasm] + 4 Phosphate [cytoplasm] + 4 GDP [cytoplasm] + PAS_chr3_0290_folding [vacuolar membrane]

5890. Importing PAS_chr3_0344 into n
   PAS_chr3_0344_peptide [cytoplasm] -> PAS_chr3_0344_peptide [nucleus]

5891. export PAS_chr3_0344 subunit from n
   PAS_chr3_0344_subunit [nucleus] -> PAS_chr3_0344_subunit [cytoplasm]

5892. Importing PAS_chr3_0573 into n
   PAS_chr3_0573_peptide [cytoplasm] -> PAS_chr3_0573_peptide [nucleus]

5893. export PAS_chr3_0573 subunit from n
   PAS_chr3_0573_subunit [nucleus] -> PAS_chr3_0573_subunit [cytoplasm]

5894. Importing PAS_chr3_0681 into m
   PAS_chr3_0681_peptide [cytoplasm] -> PAS_chr3_0681_peptide [mitochondrion]

5895. export PAS_chr3_0681 subunit from m
   PAS_chr3_0681_subunit [mitochondrion] -> PAS_chr3_0681_subunit [cytoplasm]

5896. Importing PAS_chr3_0683 into n
   PAS_chr3_0683_peptide [cytoplasm] -> PAS_chr3_0683_peptide [nucleus]

5897. export PAS_chr3_0683 subunit from n
   PAS_chr3_0683_subunit [nucleus] -> PAS_chr3_0683_subunit [cytoplasm]

5898. Importing PAS_chr3_0684 into n
   PAS_chr3_0684_peptide [cytoplasm] -> PAS_chr3_0684_peptide [nucleus]

5899. export PAS_chr3_0684 subunit from n
   PAS_chr3_0684_subunit [nucleus] -> PAS_chr3_0684_subunit [cytoplasm]

5900. Importing PAS_chr3_0722 into n
   PAS_chr3_0722_peptide [cytoplasm] -> PAS_chr3_0722_peptide [nucleus]

5901. export PAS_chr3_0722 subunit from n
   PAS_chr3_0722_subunit [nucleus] -> PAS_chr3_0722_subunit [cytoplasm]

5902. Importing PAS_chr3_0738 into n
   PAS_chr3_0738_peptide [cytoplasm] -> PAS_chr3_0738_peptide [nucleus]

5903. export PAS_chr3_0738 subunit from n
   PAS_chr3_0738_subunit [nucleus] -> PAS_chr3_0738_subunit [cytoplasm]

5904. Importing PAS_chr3_0757 into n
   PAS_chr3_0757_peptide [cytoplasm] -> PAS_chr3_0757_peptide [nucleus]

5905. export PAS_chr3_0757 subunit from n
   PAS_chr3_0757_subunit [nucleus] -> PAS_chr3_0757_subunit [cytoplasm]

5906. Importing PAS_chr3_0782 into n
   PAS_chr3_0782_peptide [cytoplasm] -> PAS_chr3_0782_peptide [nucleus]

5907. export PAS_chr3_0782 subunit from n
   PAS_chr3_0782_subunit [nucleus] -> PAS_chr3_0782_subunit [cytoplasm]

5908. Importing PAS_chr3_0785 into n
   PAS_chr3_0785_peptide [cytoplasm] -> PAS_chr3_0785_peptide [nucleus]

5909. export PAS_chr3_0785 subunit from n
   PAS_chr3_0785_subunit [nucleus] -> PAS_chr3_0785_subunit [cytoplasm]

5910. Importing PAS_chr3_0818 into n
   PAS_chr3_0818_peptide [cytoplasm] -> PAS_chr3_0818_peptide [nucleus]

5911. export PAS_chr3_0818 subunit from n
   PAS_chr3_0818_subunit [nucleus] -> PAS_chr3_0818_subunit [cytoplasm]

5912. Importing PAS_chr3_0846 into n
   PAS_chr3_0846_peptide [cytoplasm] -> PAS_chr3_0846_peptide [nucleus]

5913. export PAS_chr3_0846 subunit from n
   PAS_chr3_0846_subunit [nucleus] -> PAS_chr3_0846_subunit [cytoplasm]

5914. Importing PAS_chr3_0903 into n
   PAS_chr3_0903_peptide [cytoplasm] -> PAS_chr3_0903_peptide [nucleus]

5915. export PAS_chr3_0903 subunit from n
   PAS_chr3_0903_subunit [nucleus] -> PAS_chr3_0903_subunit [cytoplasm]

5916. Importing PAS_chr3_0991 into n
   PAS_chr3_0991_peptide [cytoplasm] -> PAS_chr3_0991_peptide [nucleus]

5917. export PAS_chr3_0991 subunit from n
   PAS_chr3_0991_subunit [nucleus] -> PAS_chr3_0991_subunit [cytoplasm]

5918. Importing PAS_chr3_1036 into n
   PAS_chr3_1036_peptide [cytoplasm] -> PAS_chr3_1036_peptide [nucleus]

5919. export PAS_chr3_1036 subunit from n
   PAS_chr3_1036_subunit [nucleus] -> PAS_chr3_1036_subunit [cytoplasm]

5920. Importing PAS_chr3_1041 into n
   PAS_chr3_1041_peptide [cytoplasm] -> PAS_chr3_1041_peptide [nucleus]

5921. export PAS_chr3_1041 subunit from n
   PAS_chr3_1041_subunit [nucleus] -> PAS_chr3_1041_subunit [cytoplasm]

5922. Importing PAS_chr3_1103 into n
   PAS_chr3_1103_peptide [cytoplasm] -> PAS_chr3_1103_peptide [nucleus]

5923. export PAS_chr3_1103 subunit from n
   PAS_chr3_1103_subunit [nucleus] -> PAS_chr3_1103_subunit [cytoplasm]

5924. Importing PAS_chr3_1118 into n
   PAS_chr3_1118_peptide [cytoplasm] -> PAS_chr3_1118_peptide [nucleus]

5925. export PAS_chr3_1118 subunit from n
   PAS_chr3_1118_subunit [nucleus] -> PAS_chr3_1118_subunit [cytoplasm]

5926. Importing PAS_chr3_1129 into n
   PAS_chr3_1129_peptide [cytoplasm] -> PAS_chr3_1129_peptide [nucleus]

5927. export PAS_chr3_1129 subunit from n
   PAS_chr3_1129_subunit [nucleus] -> PAS_chr3_1129_subunit [cytoplasm]

5928. Importing PAS_chr4_0030 into n
   PAS_chr4_0030_peptide [cytoplasm] -> PAS_chr4_0030_peptide [nucleus]

5929. export PAS_chr4_0030 subunit from n
   PAS_chr4_0030_subunit [nucleus] -> PAS_chr4_0030_subunit [cytoplasm]

5930. Importing PAS_chr4_0105 into n
   PAS_chr4_0105_peptide [cytoplasm] -> PAS_chr4_0105_peptide [nucleus]

5931. export PAS_chr4_0105 subunit from n
   PAS_chr4_0105_subunit [nucleus] -> PAS_chr4_0105_subunit [cytoplasm]

5932. Importing PAS_chr4_0185 into n
   PAS_chr4_0185_peptide [cytoplasm] -> PAS_chr4_0185_peptide [nucleus]

5933. export PAS_chr4_0185 subunit from n
   PAS_chr4_0185_subunit [nucleus] -> PAS_chr4_0185_subunit [cytoplasm]

5934. Importing PAS_chr4_0231 into n
   PAS_chr4_0231_peptide [cytoplasm] -> PAS_chr4_0231_peptide [nucleus]

5935. export PAS_chr4_0231 subunit from n
   PAS_chr4_0231_subunit [nucleus] -> PAS_chr4_0231_subunit [cytoplasm]

5936. Importing PAS_chr4_0258 into n
   PAS_chr4_0258_peptide [cytoplasm] -> PAS_chr4_0258_peptide [nucleus]

5937. export PAS_chr4_0258 subunit from n
   PAS_chr4_0258_subunit [nucleus] -> PAS_chr4_0258_subunit [cytoplasm]

5938. Importing PAS_chr4_0278 into n
   PAS_chr4_0278_peptide [cytoplasm] -> PAS_chr4_0278_peptide [nucleus]

5939. export PAS_chr4_0278 subunit from n
   PAS_chr4_0278_subunit [nucleus] -> PAS_chr4_0278_subunit [cytoplasm]

5940. Importing PAS_chr4_0299 into n
   PAS_chr4_0299_peptide [cytoplasm] -> PAS_chr4_0299_peptide [nucleus]

5941. export PAS_chr4_0299 subunit from n
   PAS_chr4_0299_subunit [nucleus] -> PAS_chr4_0299_subunit [cytoplasm]

5942. Importing PAS_chr4_0423 into n
   PAS_chr4_0423_peptide [cytoplasm] -> PAS_chr4_0423_peptide [nucleus]

5943. export PAS_chr4_0423 subunit from n
   PAS_chr4_0423_subunit [nucleus] -> PAS_chr4_0423_subunit [cytoplasm]

5944. Importing PAS_chr4_0464 into n
   PAS_chr4_0464_peptide [cytoplasm] -> PAS_chr4_0464_peptide [nucleus]

5945. export PAS_chr4_0464 subunit from n
   PAS_chr4_0464_subunit [nucleus] -> PAS_chr4_0464_subunit [cytoplasm]

5946. Importing PAS_chr4_0512 into n
   PAS_chr4_0512_peptide [cytoplasm] -> PAS_chr4_0512_peptide [nucleus]

5947. export PAS_chr4_0512 subunit from n
   PAS_chr4_0512_subunit [nucleus] -> PAS_chr4_0512_subunit [cytoplasm]

5948. Importing PAS_chr4_0547 into n
   PAS_chr4_0547_peptide [cytoplasm] -> PAS_chr4_0547_peptide [nucleus]

5949. export PAS_chr4_0547 subunit from n
   PAS_chr4_0547_subunit [nucleus] -> PAS_chr4_0547_subunit [cytoplasm]

5950. Importing PAS_chr4_0661 into n
   PAS_chr4_0661_peptide [cytoplasm] -> PAS_chr4_0661_peptide [nucleus]

5951. export PAS_chr4_0661 subunit from n
   PAS_chr4_0661_subunit [nucleus] -> PAS_chr4_0661_subunit [cytoplasm]

5952. Importing PAS_chr4_0667 into n
   PAS_chr4_0667_peptide [cytoplasm] -> PAS_chr4_0667_peptide [nucleus]

5953. export PAS_chr4_0667 subunit from n
   PAS_chr4_0667_subunit [nucleus] -> PAS_chr4_0667_subunit [cytoplasm]

5954. Importing PAS_chr4_0701 into n
   PAS_chr4_0701_peptide [cytoplasm] -> PAS_chr4_0701_peptide [nucleus]

5955. export PAS_chr4_0701 subunit from n
   PAS_chr4_0701_subunit [nucleus] -> PAS_chr4_0701_subunit [cytoplasm]

5956. Importing PAS_chr4_0716 into n
   PAS_chr4_0716_peptide [cytoplasm] -> PAS_chr4_0716_peptide [nucleus]

5957. export PAS_chr4_0716 subunit from n
   PAS_chr4_0716_subunit [nucleus] -> PAS_chr4_0716_subunit [cytoplasm]

5958. Importing PAS_chr4_0717 into n
   PAS_chr4_0717_peptide [cytoplasm] -> PAS_chr4_0717_peptide [nucleus]

5959. export PAS_chr4_0717 subunit from n
   PAS_chr4_0717_subunit [nucleus] -> PAS_chr4_0717_subunit [cytoplasm]

5960. Importing PAS_chr4_0728 into n
   PAS_chr4_0728_peptide [cytoplasm] -> PAS_chr4_0728_peptide [nucleus]

5961. export PAS_chr4_0728 subunit from n
   PAS_chr4_0728_subunit [nucleus] -> PAS_chr4_0728_subunit [cytoplasm]

5962. Importing PAS_chr4_0742 into n
   PAS_chr4_0742_peptide [cytoplasm] -> PAS_chr4_0742_peptide [nucleus]

5963. export PAS_chr4_0742 subunit from n
   PAS_chr4_0742_subunit [nucleus] -> PAS_chr4_0742_subunit [cytoplasm]

5964. Importing PAS_chr4_0750 into n
   PAS_chr4_0750_peptide [cytoplasm] -> PAS_chr4_0750_peptide [nucleus]

5965. export PAS_chr4_0750 subunit from n
   PAS_chr4_0750_subunit [nucleus] -> PAS_chr4_0750_subunit [cytoplasm]

5966. Importing PAS_chr4_0761 into n
   PAS_chr4_0761_peptide [cytoplasm] -> PAS_chr4_0761_peptide [nucleus]

5967. export PAS_chr4_0761 subunit from n
   PAS_chr4_0761_subunit [nucleus] -> PAS_chr4_0761_subunit [cytoplasm]

5968. Importing PAS_chr4_0803 into n
   PAS_chr4_0803_peptide [cytoplasm] -> PAS_chr4_0803_peptide [nucleus]

5969. export PAS_chr4_0803 subunit from n
   PAS_chr4_0803_subunit [nucleus] -> PAS_chr4_0803_subunit [cytoplasm]

5970. Importing PAS_chr4_0831 into n
   PAS_chr4_0831_peptide [cytoplasm] -> PAS_chr4_0831_peptide [nucleus]

5971. export PAS_chr4_0831 subunit from n
   PAS_chr4_0831_subunit [nucleus] -> PAS_chr4_0831_subunit [cytoplasm]

5972. Importing PAS_chr4_0872 into n
   PAS_chr4_0872_peptide [cytoplasm] -> PAS_chr4_0872_peptide [nucleus]

5973. export PAS_chr4_0872 subunit from n
   PAS_chr4_0872_subunit [nucleus] -> PAS_chr4_0872_subunit [cytoplasm]

5974. Importing PAS_chr4_0901 into n
   PAS_chr4_0901_peptide [cytoplasm] -> PAS_chr4_0901_peptide [nucleus]

5975. export PAS_chr4_0901 subunit from n
   PAS_chr4_0901_subunit [nucleus] -> PAS_chr4_0901_subunit [cytoplasm]

5976. Importing PAS_chr4_0930 into n
   PAS_chr4_0930_peptide [cytoplasm] -> PAS_chr4_0930_peptide [nucleus]

5977. export PAS_chr4_0930 subunit from n
   PAS_chr4_0930_subunit [nucleus] -> PAS_chr4_0930_subunit [cytoplasm]

5978. Importing PAS_chr4_0952 into n
   PAS_chr4_0952_peptide [cytoplasm] -> PAS_chr4_0952_peptide [nucleus]

5979. export PAS_chr4_0952 subunit from n
   PAS_chr4_0952_subunit [nucleus] -> PAS_chr4_0952_subunit [cytoplasm]

5980. Importing PAS_chr4_0966 into n
   PAS_chr4_0966_peptide [cytoplasm] -> PAS_chr4_0966_peptide [nucleus]

5981. export PAS_chr4_0966 subunit from n
   PAS_chr4_0966_subunit [nucleus] -> PAS_chr4_0966_subunit [cytoplasm]

5982. dummyER_Post_translation_PSTA_sec_BIP_NEFS_complex
   dummyER_translocate_3 [cytoplasm] -> dummyER [endoplasmic reticulum]

5983. dummyER_Signal peptidase
   H2O [cytoplasm] + dummyER_translocate_3 [cytoplasm] -> dummyER [endoplasmic reticulum] + dummyER_sp [endoplasmic reticulum]

5984. dummyER_export sp to cytosol
   dummyER_sp [endoplasmic reticulum] -> dummyER_sp [cytoplasm]

5985. dummyER_DSB_GPI_G6_OG_M1_M9_Survaliancecplx formation of misfoled protein_Yos9p_Hrd1p_Hrd3p
   8 Ubiquitin_for_Transfer [cytoplasm] + dummyER_DSB_GPI_G6_OG_M1_M9_misf_G5 [endoplasmic reticulum] -> 8 Ubiquitin [cytoplasm] + dummyER_DSB_GPI_G6_OG_M1_M9_misf_G6 [cytoplasm]

5986. dummyER DSB GPI G6 OG M1 M9 ERAD sec Dsk2p Rad23p Png1p Uba1p complex
   dummyER_DSB_GPI_G6_OG_M1_M9_misf_G6 [cytoplasm] -> 0.256973 N-Acetyl-D-glucosamine 1-phosphate [cytoplasm] + 0.953892 D-Mannose [endoplasmic reticulum] + dummyER_misfolding [cytoplasm]

5987. dummyER_DSB_GPI_G6_OG_M1_M8_COPII_GPI_ERGLB_Sec13p_Sec31p_Sec16p_Sed4p_Sec5p_Sec17p COPII formation
   dummyER_DSB_GPI_G6_OG_M1_M8_GPI_G1_COP [endoplasmic reticulum] -> dummyER_DSB_GPI_G6_OG_M1_M8_GPI_G2_COP [cytoplasm]

5988. dummyER_DSB_GPI_G6_OG_M1_M8_COPII_GPI_ERGLB_Ypt1p_Uso1p_Bet3p_Bet5p_Trs20p_Trs23p_Trs31p_Trs33p_complex COPII fusion
   H2O [cytoplasm] + GTP [cytoplasm] + dummyER_DSB_GPI_G6_OG_M1_M8_GPI_G2_COP [cytoplasm] -> H+ [cytoplasm] + Phosphate [cytoplasm] + GDP [cytoplasm] + dummyER_DSB_GPI_G6_OG_M1_M8 [Golgi]

5989. dummyER DSB GPI G6 OG M1 M8 GNG G4 GOG G1 mature transportFromGolgiToOthercompartment
   dummyER_DSB_GPI_G6_OG_M1_M8_GNG_G4_GOG_G1_mature [Golgi] -> dummyER_folding [cytoplasm]

5990. PAS_chr1_Amylase_Post_translation_PSTA_sec_BIP_NEFS_complex
   14 H2O [cytoplasm] + 14 ATP [cytoplasm] + PAS_chr1_Amylase_translocate_3 [cytoplasm] -> 14 H+ [cytoplasm] + 14 Phosphate [cytoplasm] + 14 ADP [cytoplasm] + PAS_chr1_Amylase [endoplasmic reticulum]

5991. PAS_chr1_Amylase_Signal peptidase
   H2O [cytoplasm] + PAS_chr1_Amylase_translocate_3 [cytoplasm] -> PAS_chr1_Amylase [endoplasmic reticulum] + PAS_chr1_Amylase_sp [endoplasmic reticulum]

5992. PAS_chr1_Amylase_export sp to cytosol
   PAS_chr1_Amylase_sp [endoplasmic reticulum] -> PAS_chr1_Amylase_sp [cytoplasm]

5993. PAS_chr1_Amylase_DSB_M9_Survaliancecplx formation of misfoled protein_Yos9p_Hrd1p_Hrd3p
   8 Ubiquitin_for_Transfer [cytoplasm] + PAS_chr1_Amylase_DSB_M9_misf_G5 [endoplasmic reticulum] -> 8 Ubiquitin [cytoplasm] + PAS_chr1_Amylase_DSB_M9_misf_G6 [cytoplasm]

5994. PAS chr1 Amylase DSB M9 ERAD sec Dsk2p Rad23p Png1p Uba1p complex
   PAS_chr1_Amylase_DSB_M9_misf_G6 [cytoplasm] -> 2 N-Acetyl-D-glucosamine 1-phosphate [cytoplasm] + 7 D-Mannose [endoplasmic reticulum] + PAS_chr1_Amylase_misfolding [cytoplasm]

5995. PAS_chr1_Amylase_DSB_M8_COPII_common_ERGLA_Sec12p_Sar1p_Sec23p_Sec24p_Erv29p COPII formation
   PAS_chr1_Amylase_DSB_M8_COP_coated [endoplasmic reticulum] -> PAS_chr1_Amylase_DSB_M8_COP_coated [cytoplasm]

5996. PAS_chr1_Amylase_DSB_M8_COPII_common_ERGLA_Ypt1p_Uso1p_Bet3p_Bet5p_Trs20p_Trs23p_Trs31p_Trs33p COPII fusion
   H2O [cytoplasm] + GTP [cytoplasm] + PAS_chr1_Amylase_DSB_M8_COP_coated [cytoplasm] -> H+ [cytoplasm] + Phosphate [cytoplasm] + GDP [cytoplasm] + PAS_chr1_Amylase_DSB_M8 [Golgi]

5997. PAS chr1 Amylase DSB M8 GNG G4 mature HDSVI Arf1p Pep12p Swa2p Chc1p Clc1p Apl4p Apl2p Apm1p Aps1p
   H2O [cytoplasm] + GTP [cytoplasm] + PAS_chr1_Amylase_DSB_M8_GNG_G4_mature [Golgi] -> H+ [cytoplasm] + Phosphate [cytoplasm] + GDP [cytoplasm] + PAS_chr1_Amylase_DSB_M8_GNG_G4_mature [cell envelope]

5998. PAS chr1 Amylase DSB M8 GNG G4 mature HDSVII Vps1p Chc1p Clc1p
   H2O [cytoplasm] + GTP [cytoplasm] + PAS_chr1_Amylase_DSB_M8_GNG_G4_mature [cell envelope] -> H+ [cytoplasm] + Phosphate [cytoplasm] + GDP [cytoplasm] + PAS_chr1_Amylase_folding [extracellular]

5999. 4-aminobutyrate reversible transport in via proton symport
   H+ [extracellular] + 4-Aminobutanoate [extracellular] -> H+ [cytoplasm] + 4-Aminobutanoate [cytoplasm]
   Genes: PAS_chr2-1_0129

6000. 4-aminobutyrate reversible transport in via proton symport
   H+ [cytoplasm] + 4-Aminobutanoate [cytoplasm] -> H+ [extracellular] + 4-Aminobutanoate [extracellular]
   Genes: PAS_chr2-1_0129

6001. 4-aminobutyrate reversible transport in via proton symport
   H+ [extracellular] + 4-Aminobutanoate [extracellular] -> H+ [cytoplasm] + 4-Aminobutanoate [cytoplasm]
   Genes: PAS_chr3_0511

6002. 4-aminobutyrate reversible transport in via proton symport
   H+ [cytoplasm] + 4-Aminobutanoate [cytoplasm] -> H+ [extracellular] + 4-Aminobutanoate [extracellular]
   Genes: PAS_chr3_0511

Subsystem: Transport